Cardiolipin Biosynthesis CL(20:4(5Z,8Z,11Z,14Z)/22:5(7Z,10Z,13Z,16Z,19Z)/22:5(7Z,10Z,13Z,16Z,19Z)/18:0) (SMP0095250, PW096271)

Organism: Rattus norvegicus
Category: Metabolic

Description:
Cardiolipin (CL) is an important component of the inner mitochondrial membrane where it constitutes about 20% of the total lipid composition. It is essential for the optimal function of numerous enzymes that are involved in mitochondrial energy metabolism (Wikipedia). Cardiolipin biosynthesis occurs mainly in the mitochondria, but there also exists an alternative synthesis route for CDP-diacylglycerol that takes place in the endoplasmic reticulum. This second route may supplement this pathway. All membrane-localized enzymes are coloured dark green in the image. First, dihydroxyacetone phosphate (or glycerone phosphate) from glycolysis is used by the cytosolic enzyme glycerol-3-phosphate dehydrogenase [NAD(+)] to synthesize sn-glycerol 3-phosphate. Second, the mitochondrial outer membrane enzyme glycerol-3-phosphate acyltransferase esterifies an acyl-group to the sn-1 position of sn-glycerol 3-phosphate to form 1-acyl-sn-glycerol 3-phosphate (lysophosphatidic acid or LPA). Third, the enzyme 1-acyl-sn-glycerol-3-phosphate acyltransferase converts LPA into phosphatidic acid (PA or 1,2-diacyl-sn-glycerol 3-phosphate) by esterifying an acyl-group to the sn-2 position of the glycerol backbone. PA is then transferred to the inner mitochondrial membrane to continue cardiolipin synthesis. Fourth, magnesium-dependent phosphatidate cytidylyltransferase catalyzes the conversion of PA into CDP-diacylglycerol. Fifth, CDP-diacylglycerol--glycerol-3-phosphate 3-phosphatidyltransferase synthesizes phosphatidylglycerophosphate (PGP). Sixth, phosphatidylglycerophosphatase and protein-tyrosine phosphatase dephosphorylates PGP to form phosphatidylglycerol (PG). Last, cardiolipin synthase catalyzes the synthesis of cardiolipin by transferring a phosphatidyl group from a second CDP-diacylglycerol to PG. It requires a divalent metal cation cofactor.

Proteins:
Phosphatidate cytidylyltransferase (Cds2, G3V8W2); Phosphatidylglycerophosphatase and protein-tyrosine phosphatase 1 (Ptpmt1, G3V7B6); CDP-diacylglycerol--glycerol-3-phosphate 3-phosphatidyltransferase (Pgs1, D4A5W8); Cardiolipin synthase (CMP-forming) (Crls1, Q5U2V5); Glycerol-3-phosphate dehydrogenase [NAD(+)] (Gpd1l, D3ZAP9); Glycerol-3-phosphate acyltransferase 2, mitochondrial (Gpat2, D3ZI76); 1-acylglycerol-3-phosphate O-acyltransferase 1

Metabolites:
Arachidonyl-CoA; CDP-DG(20:4(5Z,8Z,11Z,14Z)/22:5(7Z,10Z,13Z,16Z,19Z)); CDP-DG(22:5(7Z,10Z,13Z,16Z,19Z)/18:0); CL(20:4(5Z,8Z,11Z,14Z)/22:5(7Z,10Z,13Z,16Z,19Z)/22:5(7Z,10Z,13Z,16Z,19Z)/18:0); Clupanodonoyl-CoA; Coenzyme A; Cytidine monophosphate; Cytidine triphosphate; Dihydroxyacetone phosphate; Glycerol 3-phosphate; Hydrogen Ion; LPA(20:4(5Z,8Z,11Z,14Z)/0:0); NAD; NADH; PA(20:4(5Z,8Z,11Z,14Z)/22:5(7Z,10Z,13Z,16Z,19Z)); PG(20:4(5Z,8Z,11Z,14Z)/22:5(7Z,10Z,13Z,16Z,19Z)); PGP(20:4(5Z,8Z,11Z,14Z)/22:5(7Z,10Z,13Z,16Z,19Z)); Phosphate; Pyrophosphate; Water

Steps:
1. NADH + Dihydroxyacetone phosphate + Hydrogen Ion => NAD + Glycerol 3-phosphate; catalysed by Glycerol-3-phosphate dehydrogenase [NAD(+)], cytoplasmic (Gpd1l)
2. Arachidonyl-CoA + Glycerol 3-phosphate => Coenzyme A + LPA(20:4(5Z,8Z,11Z,14Z)/0:0); catalysed by Glycerol-3-phosphate acyltransferase 2, mitochondrial (Gpat2)
3. Clupanodonoyl-CoA + LPA(20:4(5Z,8Z,11Z,14Z)/0:0) => Coenzyme A + PA(20:4(5Z,8Z,11Z,14Z)/22:5(7Z,10Z,13Z,16Z,19Z)); catalysed by 1-acylglycerol-3-phosphate O-acyltransferase 1
4. Transport: PA(20:4(5Z,8Z,11Z,14Z)/22:5(7Z,10Z,13Z,16Z,19Z)) [Mitochondrial Outer Membrane] => PA(20:4(5Z,8Z,11Z,14Z)/22:5(7Z,10Z,13Z,16Z,19Z)) [Mitochondrial Inner Membrane]
5. Cytidine triphosphate + PA(20:4(5Z,8Z,11Z,14Z)/22:5(7Z,10Z,13Z,16Z,19Z)) => CDP-DG(20:4(5Z,8Z,11Z,14Z)/22:5(7Z,10Z,13Z,16Z,19Z)) + Pyrophosphate; catalysed by Phosphatidate cytidylyltransferase (Cds2); EC 2.7.7.41
6. CDP-DG(20:4(5Z,8Z,11Z,14Z)/22:5(7Z,10Z,13Z,16Z,19Z)) + Glycerol 3-phosphate => Cytidine monophosphate + PGP(20:4(5Z,8Z,11Z,14Z)/22:5(7Z,10Z,13Z,16Z,19Z)); catalysed by CDP-diacylglycerol--glycerol-3-phosphate 3-phosphatidyltransferase (Pgs1); EC 2.7.8.5
7. PGP(20:4(5Z,8Z,11Z,14Z)/22:5(7Z,10Z,13Z,16Z,19Z)) + Water => PG(20:4(5Z,8Z,11Z,14Z)/22:5(7Z,10Z,13Z,16Z,19Z)) + Phosphate; catalysed by Phosphatidylglycerophosphatase and protein-tyrosine phosphatase 1 (Ptpmt1)
8. PG(20:4(5Z,8Z,11Z,14Z)/22:5(7Z,10Z,13Z,16Z,19Z)) + CDP-DG(22:5(7Z,10Z,13Z,16Z,19Z)/18:0) => Cytidine monophosphate + CL(20:4(5Z,8Z,11Z,14Z)/22:5(7Z,10Z,13Z,16Z,19Z)/22:5(7Z,10Z,13Z,16Z,19Z)/18:0); catalysed by Cardiolipin synthase (CMP-forming) (Crls1)

Linked pathways:
Glycolysis via Dihydroxyacetone phosphate